One subsystem of AGORA2 Methyloversatilis universalis FAM5, a genome-scale metabolic model of Methyloversatilis universalis FAM5, version 2.01: 7 reactions and 9 genes.
Reactions are grouped by the subsystem they have in other AGORA2 strains.

1. N-acetylglutamate synthase, EC 2.3.1.1
   Acetyl-CoA + L-glutamate => N-acetyl-L-glutamate(2-) + Coenzyme A + proton  (cytoplasm)
   Genes: 1000565.3.2222_1.peg or 1000565.3.2403_19_1.peg or 1000565.3.2403_19_1.peg
   MetaNetX MNXR30582

2. Acetylornithine deacetylase, reversible, EC 3.5.1.14, 3.5.1.16
   N(2)-acetyl-L-ornithine + Water <=> Acetate + Ornithine  (cytoplasm)
   Genes: 1000565.3.2651_8.peg
   MetaNetX MNXR30607

3. ornithine carbamoyltransferase, EC 2.1.3.3
   Carbamoyl phosphate + Ornithine <=> L-citrulline + proton + hydrogenphosphate  (cytoplasm)
   Genes: 1000565.3.2652_21.peg
   MetaNetX MNXR51003

4. Ornithine Decarboxylase, EC 4.1.1.17
   proton + Ornithine => Carbon dioxide + Putrescine  (cytoplasm)
   Genes: g.3.peg.1227 or g.3.peg.6 or g.3.peg.2720
   Rhea 22967; KEGG R00670; MetaNetX MNXR102209

5. Spermidine Synthase, EC 2.5.1.16
   S-Adenosylmethioninamine + Putrescine => 5-Methylthioadenosine + proton + Spermidine  (cytoplasm)
   Genes: g.3.peg.94
   KEGG R01920; MetaNetX MNXR95860

6. N-acetyl-g-glutamyl-phosphate reductase, EC 1.2.1.38
   2-acetamido-5-oxopentanoate + Nicotinamide adenine dinucleotide phosphate + hydrogenphosphate <=> N-acetyl-L-gamma-glutamyl phosphate(3-) + proton + Nicotinamide adenine dinucleotide phosphate - reduced  (cytoplasm)
   Genes: 1000565.3.2734_5.peg
   MetaNetX MNXR571

7. L-Glutamate 5-Semialdehyde Dehydratase (Spontaneous)
   L-Glutamate 5-semialdehyde => 1-Pyrroline-5-carboxylate + Water + proton  (cytoplasm)
   Rhea 28237; KEGG R03314; MetaNetX MNXR99897

Genes: 1000565.3.2222_1.peg, 1000565.3.2403_19_1.peg, 1000565.3.2651_8.peg, 1000565.3.2734_5.peg, 1000565.3.2652_21.peg, g.3.peg.1227, g.3.peg.6, g.3.peg.2720, g.3.peg.94

Subsystem: Urea cycle